10-cis-heptadecenoyl-CoA degradation (yeast) in Enterobacter hormaechei
Subsystem of Enterobacter-Hormaechei (paromita98/RECONSTRUCTION-OF-GENOME-SCALE-METABOLIC-MODEL), a genome-scale metabolic model of Enterobacter hormaechei. It holds 29 reactions and 4 genes.

1. Succinyl-CoA:acetyl-CoA C-acyltransferase (rxn00598_c0), EC 2.3.1.16
   CoA + 3-Oxoadipyl-CoA → Acetyl-CoA + Succinyl-CoA  (cytosol)
   Genes: NZ_CP035385_1_2227437_2228636 or NZ_CP035385_1_3798799_3797633
   KEGG R00829; MetaNetX MNXR94967

2. acetyl-CoA:propanoyl-CoA 2-C-acetyltransferase (rxn00676_c0), EC 2.3.1.16
   Acetyl-CoA + Propionyl-CoA ⇌ CoA + 2-Methylacetoacetyl-CoA  (cytosol)
   Genes: NZ_CP035385_1_2227437_2228636 or NZ_CP035385_1_3798799_3797633
   KEGG R00927; MetaNetX MNXR95195

3. butanoyl-CoA:acetyl-CoA C-butanoyltransferase (rxn00874_c0), EC 2.3.1.16, 2.3.1.9
   Acetyl-CoA + Butyryl-CoA ⇌ CoA + 3-Oxohexanoyl-CoA  (cytosol)
   Genes: NZ_CP035385_1_2227437_2228636 or NZ_CP035385_1_3798799_3797633
   KEGG R01177; MetaNetX MNXR95196

4. Octanoyl-CoA:acetyl-CoA C-acyltransferase (rxn02680_c0), EC 2.3.1.16
   Acetyl-CoA + Octanoyl-CoA ⇌ CoA + 3-Oxodecanoyl-CoA  (cytosol)
   Genes: NZ_CP035385_1_2227437_2228636 or NZ_CP035385_1_3798799_3797633
   KEGG R03778; MetaNetX MNXR95198

5. myristoyl-CoA:acetylCoA C-myristoyltransferase (rxn02804_c0), EC 2.3.1.16
   Acetyl-CoA + Myristoyl-CoA ⇌ CoA + 3-Oxopalmitoyl-CoA  (cytosol)
   Genes: NZ_CP035385_1_2227437_2228636 or NZ_CP035385_1_3798799_3797633
   KEGG R03991; MetaNetX MNXR95203

6. Decanoyl-CoA:acetyl-CoA C-acyltransferase (rxn03243_c0), EC 2.3.1.16
   Acetyl-CoA + Decanoyl-CoA ⇌ CoA + 3-Oxododecanoyl-CoA  (cytosol)
   Genes: NZ_CP035385_1_2227437_2228636 or NZ_CP035385_1_3798799_3797633
   KEGG R04742; MetaNetX MNXR95200

7. Hexanoyl-CoA:acetyl-CoA C-acyltransferase (rxn03248_c0), EC 2.3.1.16
   Acetyl-CoA + Hexanoyl-CoA ⇌ CoA + 3-Oxooctanoyl-CoA  (cytosol)
   Genes: NZ_CP035385_1_2227437_2228636 or NZ_CP035385_1_3798799_3797633
   KEGG R04747; MetaNetX MNXR109092

8. rxn03796 (rxn03796_c0), EC 2.3.1.16
   CoA + Benzoyl acetyl-CoA ⇌ H+ + Acetyl-CoA + Benzoyl-CoA  (cytosol)
   Genes: NZ_CP035385_1_2227437_2228636 or NZ_CP035385_1_3798799_3797633
   KEGG R05506; MetaNetX MNXR109642

9. Acyl-CoA:acetyl-CoA C-acyltransferase (rxn05831_c0), EC 2.3.1.16
   Acetyl-CoA + Acyl-CoA ⇌ CoA + 3-Oxoacyl-CoA  (cytosol)
   Genes: NZ_CP035385_1_2227437_2228636 or NZ_CP035385_1_3798799_3797633
   KEGG R00391; MetaNetX MNXR100928

10. Lauroyl-CoA:acetyl-CoA C-acyltransferase (rxn06510_c0), EC 2.3.1.16
   Acetyl-CoA + Lauroyl-CoA ⇌ CoA + 3-Oxotetradecanoyl-CoA  (cytosol)
   Genes: NZ_CP035385_1_2227437_2228636 or NZ_CP035385_1_3798799_3797633
   KEGG R03858; MetaNetX MNXR95201

11. rxn07681 (rxn07681_c0), EC 2.3.1.16
   Acetyl-CoA + OPC6-CoA ⇌ CoA + 3-Oxo-OPC8-CoA  (cytosol)
   Genes: NZ_CP035385_1_2227437_2228636 or NZ_CP035385_1_3798799_3797633
   KEGG R07891; MetaNetX MNXR111474

12. rxn07685 (rxn07685_c0), EC 2.3.1.16
   Acetyl-CoA + OPC4-CoA ⇌ CoA + 3-Oxo-OPC6-CoA  (cytosol)
   Genes: NZ_CP035385_1_2227437_2228636 or NZ_CP035385_1_3798799_3797633
   KEGG R07895; MetaNetX MNXR111478

13. rxn07689 (rxn07689_c0), EC 2.3.1.16
   Acetyl-CoA + (+)-7-Isojasmonic acid CoA ⇌ CoA + 3-Oxo-OPC4-CoA  (cytosol)
   Genes: NZ_CP035385_1_2227437_2228636 or NZ_CP035385_1_3798799_3797633
   KEGG R07899; MetaNetX MNXR111482

14. rxn07727 (rxn07727_c0), EC 2.3.1.16
   Acetyl-CoA + (4Z,7Z,10Z,13Z,16Z,19Z)-Docosahexaenoyl-CoA ⇌ CoA + (6Z,9Z,12Z,15Z,18Z,21Z)-3-Oxotetracosahexa-6,9,12,15,18,21-enoyl-CoA  (cytosol)
   Genes: NZ_CP035385_1_2227437_2228636 or NZ_CP035385_1_3798799_3797633
   KEGG R07937; MetaNetX MNXR111520

15. rxn07743 (rxn07743_c0), EC 2.3.1.16
   Acetyl-CoA + (4Z,7Z,10Z,13Z,16Z)-Docosapentaenoyl-CoA ⇌ CoA + (6Z,9Z,12Z,15Z,18Z)-3-Oxotetracosapenta-6,9,12,15,18-enoyl-CoA  (cytosol)
   Genes: NZ_CP035385_1_2227437_2228636 or NZ_CP035385_1_3798799_3797633
   KEGG R07953; MetaNetX MNXR111536

16. 7-methyl-3-oxo-6-octenoyl-CoA:acetyl-CoA C-acyltransferase (rxn07880_c0), EC 2.3.1.16
   CoA + 7-Methyl-3-oxo-6-octenoyl-CoA ⇌ Acetyl-CoA + 5-Methylhex-4-enoyl-CoA  (cytosol)
   Genes: NZ_CP035385_1_2227437_2228636 or NZ_CP035385_1_3798799_3797633
   KEGG R08091; MetaNetX MNXR111670

17. 3-methylcrotonyl-CoA:acetyl-CoA C-acyltransferase (rxn07884_c0), EC 2.3.1.16
   CoA + 5-Methyl-3-oxo-4-hexenoyl-CoA ⇌ H+ + Acetyl-CoA + Dimethylacryloyl-CoA  (cytosol)
   Genes: NZ_CP035385_1_2227437_2228636 or NZ_CP035385_1_3798799_3797633
   KEGG R08095; MetaNetX MNXR111674

18. 3-cis-Dodecenoyl-CoA delta3-cis-delta2-trans-isomerase (rxn02869_c0), EC 5.3.3.8
   (3Z)-Dodecenoyl-CoA ⇌ H+ + (2E)-Dodecenoyl-CoA  (cytosol)
   Genes: NZ_CP035385_1_3338516_3336381 or NZ_CP035385_1_4609742_4611928
   KEGG R04100; MetaNetX MNXR108657

19. cis,cis-3,6-Dodecadienoyl-CoA delta3-cis-delta2-trans-isomerase (rxn03254_c0), EC 5.3.3.8
   cis,cis-3,6-Dodecadienoyl-CoA ⇌ trans,cis-Lauro-2,6-dienoyl-CoA  (cytosol)
   Genes: NZ_CP035385_1_3338516_3336381 or NZ_CP035385_1_4609742_4611928
   KEGG R04756; MetaNetX MNXR109096

20. acetyl-CoA C-acyltransferase, putative / 3-ketoacyl-CoA thiolase, putative (rxn03288_c0), EC 2.3.1.16
   CoA + 3alpha,7alpha-Dihydroxy-5beta-24-oxocholestanoyl-CoA → Propionyl-CoA + Chenodeoxyglycocholoyl-CoA  (cytosol)
   Genes: NZ_CP035385_1_2227437_2228636 or NZ_CP035385_1_3798799_3797633

21. hexadecenoyl-coa cis-trans isomerization (rxn08706_c0), EC 5.3.3.8
   Hexadecenoyl-CoA → H+ + (2E)-Hexadecenoyl-CoA  (cytosol)
   Genes: NZ_CP035385_1_3338516_3336381 or NZ_CP035385_1_4609742_4611928

22. 3-ketoacyl-CoA thiolase (rxn08767_c0), EC 2.3.1.16
   CoA + 3-Oxostearoyl-CoA → H+ + Acetyl-CoA + Palmitoyl-CoA  (cytosol)
   Genes: NZ_CP035385_1_2227437_2228636 or NZ_CP035385_1_3798799_3797633

23. acyl-CoA oxidase (hexadecanoyl-CoA), peroxisomal (rxn09476_c0), EC 1.3.3.6
   O2 + Palmitoyl-CoA → H2O2 + (2E)-Hexadecenoyl-CoA  (cytosol)

24. Octadecenoyl-coa cis-trans isomerization (rxn09038_c0), EC 5.3.3.8
   Octadecenoyl-CoA → (2E)-Octadecenoyl-CoA  (cytosol)
   Genes: NZ_CP035385_1_3338516_3336381 or NZ_CP035385_1_4609742_4611928

25. tetradecenoyl-coa cis-trans isomerization (rxn09288_c0), EC 5.3.3.8
   Tetradecenoyl-CoA → H+ + (2E)-Tetradecenoyl-CoA  (cytosol)
   Genes: NZ_CP035385_1_3338516_3336381 or NZ_CP035385_1_4609742_4611928

26. acyl-CoA oxidase (octadecanoyl-CoA), peroxisomal (rxn09475_c0), EC 1.3.3.6
   H+ + O2 + strcoa → H2O2 + (2E)-Octadecenoyl-CoA  (cytosol)

27. acyl-CoA oxidase (rxn09477_c0), EC 1.3.3.6
   O2 + Myristoyl-CoA → H2O2 + (2E)-Tetradecenoyl-CoA  (cytosol)

28. acyl-CoA oxidase (dodecanoyl-CoA), peroxisomal (rxn09478_c0), EC 1.3.3.6
   O2 + Lauroyl-CoA → H2O2 + (2E)-Dodecenoyl-CoA  (cytosol)

29. acyl-CoA oxidase (decanoyl-CoA), peroxisomal (rxn09479_c0), EC 1.3.3.6
   O2 + Decanoyl-CoA → H2O2 + (2E)-Decenoyl-CoA  (cytosol)